KBase model GCF_000016525.1: Thiamine metabolism
Organism: Methanobrevibacter smithii ATCC 35061
6 reactions and 4 genes.
The model file names no subsystems; reactions are grouped by the subsystem or pathway that their identifiers have in BiGG, VMH, KEGG or MetaCyc, so a group may be only a fragment of its pathway.

1. ATP:4-amino-5-hydroxymethyl-2-methylpyrimidine 5-phosphotransferase (rxn02484_c0), EC 2.7.1.49
   ATP + Toxopyrimidine <=> ADP + H+ + 4-Amino-5-phosphomethyl-2-methylpyrimidine  (cytosol)
   Genes: thiD

2. ATP:4-amino-2-methyl-5-phosphomethylpyrimidine phosphotransferase (rxn03108_c0), EC 2.7.4.7
   ATP + H+ + 4-Amino-5-phosphomethyl-2-methylpyrimidine <=> ADP + 4-Amino-2-methyl-5-diphosphomethylpyrimidine  (cytosol)
   Genes: thiD

3. 2-methyl-4-amino-5-hydroxymethylpyrimidine-diphosphate:4-methyl-5-(2-phosphoethyl)-thiazole 2-methyl-4-aminopyridine-5-methenyltransferase (rxn02305_c0), EC 2.5.1.3
   4-Methyl-5--2-phosphoethyl-thiazole + 4-Amino-2-methyl-5-diphosphomethylpyrimidine <=> PPi + Thiamine phosphate  (cytosol)
   Genes: thiE

4. ATP:thiamin-phosphate phosphotransferase (rxn00438_c0), EC 2.7.4.16
   ATP + H+ + Thiamine phosphate <=> ADP + TPP  (cytosol)
   Genes: thiL

5. ATP:4-methyl-5-(2-hydroxyethyl)-thiazole 2-phosphotransferase (rxn03075_c0), EC 2.7.1.50
   ATP + 4-Methyl-5--2-hydroxyethyl-thiazole <=> ADP + H+ + 4-Methyl-5--2-phosphoethyl-thiazole  (cytosol)
   Genes: thiM

6. 1-Deoxy-D-xylulose-5-phosphate pyruvate-lyase (carboxylating) (rxn03909_c0), EC 2.2.1.7
   Pyruvate + H+ + Glyceraldehyde3-phosphate => CO2 + 1-deoxy-D-xylulose5-phosphate  (cytosol)

Genes: thiE, thiD, thiM, thiL